Model Exported from COBRA Toolbox (emilpaulitz/PCM): Reactions with no subsystem (part 1 of 3)
Organism: an organism or community that the file does not name
651 reactions and 451 genes.

reaction | equation | compartment | EC | gene rule | PMID
D-alanine:D-alanine ligase (ADP-forming) | Adenosine 5-triphosphate + 2 D-Alanine -> Adenosine 5-diphosphate + Orthophosphate + H+, proton + D-Alanyl-D-alanine | chloroplast | - | - | -
ADP aminohydrolase | H2O, water + Adenosine 5-diphosphate + 4 H+, proton -> IDP + Ammonia | chloroplast | - | - | -
ITP:pyruvate 2-O-phosphotransferase | Phosphoenolpyruvate + 2 H+, proton + IDP -> Pyruvate + ITP | chloroplast | 2.7.1.40 | ATCol_0_1G38420 and ATCol_0_3G31320 | -
pyruvate:[dihydrolipoyllysine-residue acetyltransferase]-lipoyllysine 2-oxidoreductase (decarboxylating, acceptor-acetylating) | Pyruvate + H+, proton + Enzyme N6-(lipoyl)lysine -> (R)-N6-(S8-acetyldihydrolipoyl)-L-lysine residue + CO2, carbon dioxide | chloroplast | 1.2.4.1 | ATCol_0_1G10090 | -
pyruvate:[dihydrolipoyllysine-residue acetyltransferase]-lipoyllysine 2-oxidoreductase (decarboxylating, acceptor-acetylating) | Pyruvate + H+, proton + Enzyme N6-(lipoyl)lysine -> (R)-N6-(S8-acetyldihydrolipoyl)-L-lysine residue + CO2, carbon dioxide | chloroplast | 1.2.4.1 | ATCol_0_1G36350 | -
pyruvate:[dihydrolipoyllysine-residue acetyltransferase]-lipoyllysine 2-oxidoreductase (decarboxylating, acceptor-acetylating) | Pyruvate + H+, proton + Enzyme N6-(lipoyl)lysine -> (R)-N6-(S8-acetyldihydrolipoyl)-L-lysine residue + CO2, carbon dioxide | chloroplast | 1.2.4.1 | ATCol_0_2G39250 | -
2-Acetolactate pyruvate-lyase (carboxylating) (reversible) | Pyruvate + 2-(alpha-Hydroxyethyl)thiamine diphosphate -> ThPP, Thiamine pyrophosphate + 2-Acetolactate | chloroplast | 2.2.1.6 | ATCol_0_3G42980 | -
2-Acetolactate pyruvate-lyase (carboxylating) | ThPP, Thiamine pyrophosphate + 2-Acetolactate -> Pyruvate + 2-(alpha-Hydroxyethyl)thiamine diphosphate | chloroplast | 2.2.1.6 | ATCol_0_3G42980 | -
(S)-2-Aceto-2-hydroxybutanoate pyruvate-lyase (carboxylating) | H+, proton + 2-Oxobutanoate + 2-(alpha-Hydroxyethyl)thiamine diphosphate -> ThPP, Thiamine pyrophosphate + (S)-2-Aceto-2-hydroxybutanoate | chloroplast | 2.2.1.6 | ATCol_0_3G42980 | -
(S)-2-Aceto-2-hydroxybutanoate pyruvate-lyase (carboxylating) (reversible) | ThPP, Thiamine pyrophosphate + (S)-2-Aceto-2-hydroxybutanoate -> H+, proton + 2-Oxobutanoate + 2-(alpha-Hydroxyethyl)thiamine diphosphate | chloroplast | 2.2.1.6 | ATCol_0_3G42980 | -
glutathione:NAD+ oxidoreductase (reversible) | NADH + H+, proton + Glutathione disulfide -> 2 Glutathione + NAD+ | chloroplast | 1.8.1.7 | ATCol_0_3G48620 | -
glutathione:NAD+ oxidoreductase | 2 Glutathione + NAD+ -> NADH + H+, proton + Glutathione disulfide | chloroplast | 1.8.1.7 | ATCol_0_3G48620 | -
GTP:pyruvate 2-O-phosphotransferase | Phosphoenolpyruvate + H+, proton + Guanosine diphosphate -> Pyruvate + Guanosine triphosphate | chloroplast | 2.7.1.40 | ATCol_0_1G38420 and ATCol_0_3G31320 | -
GTP:pyruvate 2-O-phosphotransferase | Phosphoenolpyruvate + H+, proton + Guanosine diphosphate -> Pyruvate + Guanosine triphosphate | chloroplast | 2.7.1.40 | ATCol_0_3G31320 and ATCol_0_5G50560 | -
CTP:pyruvate 2-O-phosphotransferase | Phosphoenolpyruvate + H+, proton + CDP -> Pyruvate + Cytidine triphosphate | chloroplast | 2.7.1.40 | ATCol_0_1G38420 and ATCol_0_3G31320 | -
CTP:D-fructose-6-phosphate 1-phosphotransferase | H+, proton + D-Fructose 6-phosphate + Cytidine triphosphate -> CDP + Fructose 1,6-bisphosphate | chloroplast | 2.7.1.11 | ATCol_0_2G28080 | -
CTP:pyruvate 2-O-phosphotransferase | Phosphoenolpyruvate + H+, proton + CDP -> Pyruvate + Cytidine triphosphate | chloroplast | 2.7.1.40 | ATCol_0_3G31320 and ATCol_0_5G50560 | -
CTP:D-fructose-6-phosphate 1-phosphotransferase | H+, proton + D-Fructose 6-phosphate + Cytidine triphosphate -> CDP + Fructose 1,6-bisphosphate | chloroplast | 2.7.1.11 | ATCol_0_5G58700 | -
UTP:pyruvate 2-O-phosphotransferase | Uridine diphosphate + Phosphoenolpyruvate + H+, proton -> Pyruvate + Uridine triphosphate | chloroplast | 2.7.1.40 | ATCol_0_1G38420 and ATCol_0_3G31320 | -
UTP:D-fructose-6-phosphate 1-phosphotransferase | Uridine triphosphate + H+, proton + D-Fructose 6-phosphate -> Uridine diphosphate + Fructose 1,6-bisphosphate | chloroplast | 2.7.1.11 | ATCol_0_2G28080 | -
UTP:pyruvate 2-O-phosphotransferase | Uridine diphosphate + Phosphoenolpyruvate + H+, proton -> Pyruvate + Uridine triphosphate | chloroplast | 2.7.1.40 | ATCol_0_3G31320 and ATCol_0_5G50560 | -
UTP:D-fructose-6-phosphate 1-phosphotransferase | Uridine triphosphate + H+, proton + D-Fructose 6-phosphate -> Uridine diphosphate + Fructose 1,6-bisphosphate | chloroplast | 2.7.1.11 | ATCol_0_5G58700 | -
ITP:pyruvate 2-O-phosphotransferase | Phosphoenolpyruvate + 2 H+, proton + IDP -> Pyruvate + ITP | chloroplast | 2.7.1.40 | ATCol_0_3G31320 and ATCol_0_5G50560 | -
ITP:D-fructose-6-phosphate 1-phosphotransferase | ITP + D-Fructose 6-phosphate -> IDP + Fructose 1,6-bisphosphate | chloroplast | 2.7.1.11 | ATCol_0_2G28080 | -
ITP:D-fructose-6-phosphate 1-phosphotransferase | ITP + D-Fructose 6-phosphate -> IDP + Fructose 1,6-bisphosphate | chloroplast | 2.7.1.11 | ATCol_0_5G58700 | -
ATP:D-fructose 6-phosphotransferase | Adenosine 5-triphosphate + H+, proton + D-Fructose -> Adenosine 5-diphosphate + D-Fructose 6-phosphate | chloroplast | - | ATCol_0_1G57910 | -
ADP:D-ribose-5-phosphate adenylyltransferase | Adenosine 5-diphosphate + 3 H+, proton + D-Ribose 5-phosphate -> Orthophosphate + ADP-ribose | chloroplast | - | - | -
beta-D-Glucose 6-phosphate ketol-isomerase (reversible) | D-Fructose 6-phosphate -> 2 H+, proton + beta-D-glucose 6-phosphate | chloroplast | 5.3.1.9 | ATCol_0_4G35980 | -
dATP:pyruvate 2-O-phosphotransferase | Phosphoenolpyruvate + H+, proton + dADP -> Pyruvate + dATP | chloroplast | 2.7.1.40 | ATCol_0_1G38420 and ATCol_0_3G31320 | -
dATP:pyruvate 2-O-phosphotransferase | Phosphoenolpyruvate + H+, proton + dADP -> Pyruvate + dATP | chloroplast | 2.7.1.40 | ATCol_0_3G31320 and ATCol_0_5G50560 | -
D-amino-acid:oxygen oxidoreductase (deaminating) | H2O, water + O2, oxygen + H+, proton + D-Amino acid -> Hydrogen peroxide + 2-Oxo acid + Ammonia | chloroplast | - | - | -
phenylpyruvate:oxygen oxidoreductase (hydroxylating,decarboxylating) | O2, oxygen + H+, proton + Phenylpyruvate -> 2-Hydroxyphenylacetate + CO2, carbon dioxide | chloroplast | - | - | -
L-glutamine:phenylpyruvate aminotransferase | Glutamine + H+, proton + Phenylpyruvate -> 2-Oxoglutaramate + Phenylalanine | chloroplast | - | - | -
L-glutamine:phenylpyruvate aminotransferase (reversible) | 2-Oxoglutaramate + Phenylalanine -> Glutamine + H+, proton + Phenylpyruvate | chloroplast | - | - | -
phenylpyruvate keto-enol-isomerase | H+, proton + Phenylpyruvate -> 2-Hydroxy-3-phenylpropenoate | chloroplast | - | - | -
phenylpyruvate keto-enol-isomerase (reversible) | 2-Hydroxy-3-phenylpropenoate -> H+, proton + Phenylpyruvate | chloroplast | - | - | -
5,10-Methenyltetrahydrofolate 5-hydrolase (decyclizing) (reversible) | H+, proton + 10-Formyltetrahydrofolate -> H2O, water + 5,10-Methenyltetrahydrofolate | chloroplast | 3.5.4.9 | ATCol_0_4G15400 | -
sugar-phosphate phosphohydrolase | H2O, water + Sugar phosphate -> Orthophosphate + Sugar | chloroplast | - | - | -
L-histidinol:NAD+ oxidoreductase | H2O, water + L-histidinol + 2 NAD+ -> 2 NADH + 2 H+, proton + L-Histidine | chloroplast | - | - | -
dGTP:pyruvate 2-O-phosphotransferase | Phosphoenolpyruvate + 2 H+, proton + dGDP -> Pyruvate + dGTP | chloroplast | - | ATCol_0_1G38420 and ATCol_0_3G31320 | -
dGTP:pyruvate 2-O-phosphotransferase | Phosphoenolpyruvate + 2 H+, proton + dGDP -> Pyruvate + dGTP | chloroplast | - | ATCol_0_3G31320 and ATCol_0_5G50560 | -
NADPH:oxidized-thioredoxin oxidoreductase | NADPH + H+, proton + Thioredoxin disulfide -> NADP+ + Thioredoxin | chloroplast | - | ATCol_0_2G46020 | -
O3-acetyl-L-serine:thiosulfate 2-amino-2-carboxyethyltransferase (reducing, L-cysteine-forming); | Thiosulfate + Thioredoxin + O-Acetyl-L-serine -> Acetate + 2 H+, proton + Sulfite + Cysteine + Thioredoxin disulfide | chloroplast | - | ATCol_0_2G48070 | -
O3-acetyl-L-serine:thiosulfate 2-amino-2-carboxyethyltransferase (reducing, L-cysteine-forming); (reversible) | Acetate + 2 H+, proton + Sulfite + Cysteine + Thioredoxin disulfide -> Thiosulfate + Thioredoxin + O-Acetyl-L-serine | chloroplast | - | ATCol_0_2G48070 | -
cinnamyl-alcohol:NADP+ oxidoreductase | NADPH + H+, proton + Cinnamaldehyde -> NADP+ + Cinnamyl alcohol | chloroplast | - | - | -
cinnamyl-alcohol:NADP+ oxidoreductase (reversible) | NADP+ + Cinnamyl alcohol -> NADPH + H+, proton + Cinnamaldehyde | chloroplast | - | - | -
beta-D-Glucose 6-phosphate ketol-isomerase | 2 H+, proton + beta-D-glucose 6-phosphate -> D-Fructose 6-phosphate | chloroplast | 5.3.1.9 | ATCol_0_4G35980 | -
N,N-dimethylaniline,NADPH:oxygen oxidoreductase (N-oxide-forming) | NADPH + O2, oxygen + H+, proton + N,N-Dimethylaniline -> H2O, water + NADP+ + N,N-Dimethylaniline N-oxide | chloroplast | - | ATCol_0_3G25450 | -
5,10-Methenyltetrahydrofolate 5-hydrolase (decyclizing) | H2O, water + 5,10-Methenyltetrahydrofolate -> H+, proton + 10-Formyltetrahydrofolate | chloroplast | 3.5.4.9 | ATCol_0_4G15400 | -
2-Carboxy-D-arabinitol-1-phosphate 1-phosphohydrolase (reversible) | Orthophosphate + 2 H+, proton + 2-Carboxy-D-arabinitol -> H2O, water + 2-Carboxy-D-arabinitol 1-phosphate | chloroplast | - | ATCol_0_5G28680 | -
2-Carboxy-D-arabinitol-1-phosphate 1-phosphohydrolase | H2O, water + 2-Carboxy-D-arabinitol 1-phosphate -> Orthophosphate + 2 H+, proton + 2-Carboxy-D-arabinitol | chloroplast | - | ATCol_0_5G28680 | -
Formyl-L-methionyl peptide amidohydrolase (reversible) | Formate + H+, proton + Methionyl peptide -> H2O, water + Formyl-L-methionyl peptide | chloroplast | - | ATCol_0_5G21920 | -
2-alpha-L-fucopyranosyl-beta-D-galactoside fucohydrolase | H2O, water + Methyl-2-alpha-L-fucopyranosyl-beta-D-galactoside -> L-Fucose + Methyl beta-D-galactoside | chloroplast | - | - | -
rxn03005 | H2O, water + 5,10-Methenyltetrahydrofolate + 5-phosphoribosylglycineamide -> 2 H+, proton + 5,6,7,8-Tetrahydrofolate + 5-phosphoribosyl-formylglycinamide | chloroplast | - | ATCol_0_1G37350 | -
3-methylbutanol:NAD(P) oxidoreductase (reversible) | NADH + H+, proton + 3-Methylbutanal -> 3-Methylbutanol + NAD+ | chloroplast | - | ATCol_0_1G32000 | -
3-methylbutanol:NAD(P) oxidoreductase | 3-Methylbutanol + NAD+ -> NADH + H+, proton + 3-Methylbutanal | chloroplast | - | ATCol_0_1G32000 | -
5,6-dihydro-5-fluorouracil:NADP+ 5-oxidoreductase | NADPH + H+, proton + 5-FU -> NADP+ + 5,6-Dihydro-5-fluorouracil | chloroplast | - | ATCol_0_3G26280 | -
5,6-dihydro-5-fluorouracil:NADP+ 5-oxidoreductase (reversible) | NADP+ + 5,6-Dihydro-5-fluorouracil -> NADPH + H+, proton + 5-FU | chloroplast | - | ATCol_0_3G26280 | -
4-glutathionyl cyclophosphamide hydrolase | Glutathione + H+, proton + Aldophosphamide -> H2O, water + 4-Glutathionyl cyclophosphamide | chloroplast | - | ATCol_0_2G51860 | -
Formyl-L-methionyl peptide amidohydrolase | H2O, water + Formyl-L-methionyl peptide -> Formate + H+, proton + Methionyl peptide | chloroplast | - | ATCol_0_5G21920 | -
magnesium-protoporphyrin-IX 13-monomethyl ester,NADPH:oxygen oxidoreductase (hydroxylating) | 3 NADPH + 3 O2, oxygen + 2 H+, proton + Magnesium protoporphyrin monomethyl ester -> 5 H2O, water + 3 NADP+ + Divinylprotochlorophyllide | chloroplast | - | ATCol_0_3G50690 | -
glutathione: 5-HPETE oxidoreductase (reversible) | H2O, water + Glutathione disulfide + 5(S)-HETE -> 2 Glutathione + 5(S)-HPETE | chloroplast | - | ATCol_0_2G30360 | -
glutathione: 5-HPETE oxidoreductase | 2 Glutathione + 5(S)-HPETE -> H2O, water + Glutathione disulfide + 5(S)-HETE | chloroplast | - | ATCol_0_2G30360 | -
glutathione: 15-HPETE oxidoreductase (reversible) | H2O, water + Glutathione disulfide + (15S)-15-Hydroxy-5,8,11-cis-13-trans-eicosatetraenoate -> 2 Glutathione + 15(S)-HPETE | chloroplast | - | ATCol_0_2G30360 | -
glutathione: 15-HPETE oxidoreductase | 2 Glutathione + 15(S)-HPETE -> H2O, water + Glutathione disulfide + (15S)-15-Hydroxy-5,8,11-cis-13-trans-eicosatetraenoate | chloroplast | - | ATCol_0_2G30360 | -
fatty acylamide amidohydrolase | H2O, water + Anandamide -> Ethanolamine + Arachidonate | chloroplast | - | - | -
O-acetyl-ADP-D-ribose carboxylesterase | H2O, water + O-Acetyl-ADP-ribose -> Acetate + H+, proton + ADP-ribose | chloroplast | - | - | -
L-glutamate:ferredoxin oxidoreductase (deaminating) | alpha-Ketoglutarate, 2-Oxoglutarate + 2 H+, proton + 2 Reduced ferredoxin + Ammonia -> H2O, water + Glutamate + 2 Oxidized ferredoxin | chloroplast | 1.4.7.1 | ATCol_0_2G45610 | -
L-glutamate:ferredoxin oxidoreductase (deaminating) | alpha-Ketoglutarate, 2-Oxoglutarate + 2 H+, proton + 2 Reduced ferredoxin + Ammonia -> H2O, water + Glutamate + 2 Oxidized ferredoxin | chloroplast | 1.4.7.1 | ATCol_0_5G12860 | -
L-glutamate:ferredoxin oxidoreductase (deaminating) | alpha-Ketoglutarate, 2-Oxoglutarate + 2 H+, proton + 2 Reduced ferredoxin + Ammonia -> H2O, water + Glutamate + 2 Oxidized ferredoxin | chloroplast | 1.4.7.1 | ATCol_0_5G51060 | -
tRNA (N6-dimethylallyladenosine):sulfur-donor,S-adenosyl-L-methionine C2-methylthiotransferase (reversible) | NADP+ + L-Methionine + H+, proton + 5'-Deoxyadenosine + 2-Methylthio-N6-dimethylallyladenine in tRNA + Adenosylhomocysteine -> NADPH + tRNA containing 6-isopentenyladenosine + Sulfur donor + 2 S-Adenosylmethionine | chloroplast | 2.8.4.3 | ATCol_0_4G47340 | -
tRNA (N6-dimethylallyladenosine):sulfur-donor,S-adenosyl-L-methionine C2-methylthiotransferase | NADPH + tRNA containing 6-isopentenyladenosine + Sulfur donor + 2 S-Adenosylmethionine -> NADP+ + L-Methionine + H+, proton + 5'-Deoxyadenosine + 2-Methylthio-N6-dimethylallyladenine in tRNA + Adenosylhomocysteine | chloroplast | 2.8.4.3 | ATCol_0_4G47340 | -
(reversible) | NADP+ + L-Methionine + 5'-Deoxyadenosine + 2-Thio-N6-dimethylallyladenine in tRNA -> NADPH + tRNA containing 6-isopentenyladenosine + Sulfur donor + S-Adenosylmethionine | chloroplast | 2.8.4.3 | ATCol_0_4G47340 | -
R10646 | NADPH + tRNA containing 6-isopentenyladenosine + Sulfur donor + S-Adenosylmethionine -> NADP+ + L-Methionine + 5'-Deoxyadenosine + 2-Thio-N6-dimethylallyladenine in tRNA | chloroplast | 2.8.4.3 | ATCol_0_4G47340 | -
R10647 | 2-Thio-N6-dimethylallyladenine in tRNA + S-Adenosylmethionine -> H+, proton + 2-Methylthio-N6-dimethylallyladenine in tRNA + Adenosylhomocysteine | chloroplast | 2.8.4.3 | ATCol_0_4G47340 | -
(reversible) | H+, proton + 2-Methylthio-N6-dimethylallyladenine in tRNA + Adenosylhomocysteine -> 2-Thio-N6-dimethylallyladenine in tRNA + S-Adenosylmethionine | chloroplast | 2.8.4.3 | ATCol_0_4G47340 | -
adomet-dependent methyltransferase | Tetrahydropteroyltri-L-glutamate + S-Adenosylmethionine -> H+, proton + 5-Methyltetrahydropteroyltri-L-glutamate + Adenosylhomocysteine | chloroplast | 2.1.1.- | - | -
ATP:HCO3- phosphotransferase | Adenosine 5-triphosphate + 2 H+, proton + Bicarbonate -> Adenosine 5-diphosphate + Carboxyphosphate | chloroplast | 6.3.5.5 | ATCol_0_1G36130 | -
R10949_EXP_1 | Carboxyphosphate + Ammonia -> Orthophosphate + 3 H+, proton + Carbamate | chloroplast | 6.3.5.5 | ATCol_0_1G36130 | -
ATP:HCO3- phosphotransferase | Adenosine 5-triphosphate + 2 H+, proton + Bicarbonate -> Adenosine 5-diphosphate + Carboxyphosphate | chloroplast | 6.3.5.5 | ATCol_0_3G35660 | -
R10949_EXP_2 | Carboxyphosphate + Ammonia -> Orthophosphate + 3 H+, proton + Carbamate | chloroplast | 6.3.5.5 | ATCol_0_3G35660 | -
adomet-dependent methyltransferase (reversible) | H+, proton + 5-Methyltetrahydropteroyltri-L-glutamate + Adenosylhomocysteine -> Tetrahydropteroyltri-L-glutamate + S-Adenosylmethionine | chloroplast | 2.1.1.- | - | -
L-cysteine:sulfur-acceptor sulfurtransferase | Cysteine + [Protein]-L-cysteine -> L-Alanine + [Protein]-S-sulfanyl-L-cysteine | chloroplast | 2.8.1.7 | ATCol_0_1G17090 | -
L-cysteine:sulfur-acceptor sulfurtransferase (reversible) | L-Alanine + [Protein]-S-sulfanyl-L-cysteine -> Cysteine + [Protein]-L-cysteine | chloroplast | 2.8.1.7 | ATCol_0_1G17090 | -
[enzyme]-S-sulfanylcysteine:sulfur-acceptor sulfurtransferase | [Protein]-L-cysteine + [Enzyme]-S-sulfanylcysteine -> [Enzyme]-cysteine + [Protein]-S-sulfanyl-L-cysteine | chloroplast | 2.8.1.7 | ATCol_0_1G17090 | -
[enzyme]-S-sulfanylcysteine:sulfur-acceptor sulfurtransferase (reversible) | [Enzyme]-cysteine + [Protein]-S-sulfanyl-L-cysteine -> [Protein]-L-cysteine + [Enzyme]-S-sulfanylcysteine | chloroplast | 2.8.1.7 | ATCol_0_1G17090 | -
5,10-methylenetetrahydrofolate:NADP+ oxidoreductase (reversible) | NADPH + 5,10-Methenyltetrahydrofolate -> NADP+ + 5,10-Methylenetetrahydrofolate | chloroplast | 1.5.1.5 | ATCol_0_4G15400 | -
5,10-methylenetetrahydrofolate:NADP+ oxidoreductase | NADP+ + 5,10-Methylenetetrahydrofolate -> NADPH + 5,10-Methenyltetrahydrofolate | chloroplast | 1.5.1.5 | ATCol_0_4G15400 | -
2-acetolactate methylmutase | 2-Acetolactate -> 3-Hydroxy-3-methyl-2-oxobutanoic acid | chloroplast | - | - | -
5-methyltetrahydrofolate:NADP+ oxidoreductase | NADP+ + 5-Methyltetrahydrofolate -> NADPH + 3 H+, proton + 5,10-Methylenetetrahydrofolate | chloroplast | - | - | -
4-coumaroyl-CoA:agmatine N4-coumaroyltransferase | Agmatine + p-Coumaroyl-CoA -> 4 H+, proton + p-Coumaroylagmatine + CoA | chloroplast | - | - | -
4-hydroxy-2-oxo-heptandioate succinate-semialdehyde-lyase (pyruvate-forming) | 4-Hydroxy-2-oxo-heptanedioate -> Pyruvate + H+, proton + Succinate semialdehyde | chloroplast | - | - | -
acetyl-CoA:kanamycin-B N6'-acetyltransferase | [FA0705] CoA 2:0 [Acetyl coenzyme A] + Kanamycin B -> N6'-Acetylkanamycin-B + CoA | chloroplast | - | - | -
valine:(S)-3-methyl-2-oxopentanoate aminotransferase | L-Valine + (S)-3-Methyl-2-oxopentanoic acid -> H+, proton + L-Isoleucine + 3-Methyl-2-oxobutanoate | chloroplast | - | - | -
(5Z,13E)-(15S)-9alpha,11alpha-epidioxy-15-hydroxyprosta-5,13- dienoate E-isomerase | Prostaglandin H2 -> Prostaglandin E2 | chloroplast | - | - | -
(5Z,13E)-(15S)-9alpha,11alpha-epidioxy-15-hydroxyprosta-5,13-thromboxane-A2-isomerase | Prostaglandin H2 -> Thromboxane A2 | chloroplast | - | - | -
benzoyl-CoA:anthranilate N-benzoyltransferase | Anthranilate + Benzoyl-CoA -> 3 H+, proton + N-Benzoylanthranilate + CoA | chloroplast | - | - | -
1-palmitoylglycerol-3-phosphate:NADP+ oxidoreductase | NADP+ + 1-Palmitoylglycerol 3-phosphate -> NADPH + H+, proton + Palmitoylglycerone phosphate | chloroplast | - | - | -
UDPglucose:salicyl-alcohol beta-D-glucosyltransferase | UDP-Glucose + Salicyl alcohol -> Uridine diphosphate + H+, proton + Salicin | chloroplast | - | - | -
UDPglucose:scopoletin O-beta-D-glucosyltransferase | UDP-Glucose + Scopoletin -> Uridine diphosphate + H+, proton + Scopolin | chloroplast | - | - | -
4a-hydroxytetrahydrobiopterin hydro-lyase | 4a-Hydroxytetrahydrobiopterin -> H2O, water + Dihydrobiopterin | chloroplast | - | ATCol_0_5G48830 | -
rxn11637 | NADPH + 3'-Phosphoadenylyl selenate -> NADP+ + Adenosine 3',5'-bisphosphate + H+, proton + Selenite | chloroplast | - | - | -
rxn03567 | cis-2,3-Dihydrodiol 1,1,1-trichloro-2,2-bis(4'-chlorophenyl)ethane + NAD+ -> NADH + H+, proton + 2,3-Dihydroxy-1,1,1-trichloro-2,2-bis(4'-chlorophenyl)ethane | chloroplast | - | ATCol_0_1G12450 | -
rxn03567 | cis-2,3-Dihydrodiol 1,1,1-trichloro-2,2-bis(4'-chlorophenyl)ethane + NAD+ -> NADH + H+, proton + 2,3-Dihydroxy-1,1,1-trichloro-2,2-bis(4'-chlorophenyl)ethane | chloroplast | - | ATCol_0_1G24080 | -
rxn03567 | cis-2,3-Dihydrodiol 1,1,1-trichloro-2,2-bis(4'-chlorophenyl)ethane + NAD+ -> NADH + H+, proton + 2,3-Dihydroxy-1,1,1-trichloro-2,2-bis(4'-chlorophenyl)ethane | chloroplast | - | ATCol_0_1G31360 | -
rxn03567 | cis-2,3-Dihydrodiol 1,1,1-trichloro-2,2-bis(4'-chlorophenyl)ethane + NAD+ -> NADH + H+, proton + 2,3-Dihydroxy-1,1,1-trichloro-2,2-bis(4'-chlorophenyl)ethane | chloroplast | - | ATCol_0_1G65390 | -
rxn03567 | cis-2,3-Dihydrodiol 1,1,1-trichloro-2,2-bis(4'-chlorophenyl)ethane + NAD+ -> NADH + H+, proton + 2,3-Dihydroxy-1,1,1-trichloro-2,2-bis(4'-chlorophenyl)ethane | chloroplast | - | ATCol_0_3G26280 | -
rxn03567 | cis-2,3-Dihydrodiol 1,1,1-trichloro-2,2-bis(4'-chlorophenyl)ethane + NAD+ -> NADH + H+, proton + 2,3-Dihydroxy-1,1,1-trichloro-2,2-bis(4'-chlorophenyl)ethane | chloroplast | - | ATCol_0_4G38770 | -
rxn03567 | cis-2,3-Dihydrodiol 1,1,1-trichloro-2,2-bis(4'-chlorophenyl)ethane + NAD+ -> NADH + H+, proton + 2,3-Dihydroxy-1,1,1-trichloro-2,2-bis(4'-chlorophenyl)ethane | chloroplast | - | ATCol_0_5G25630 | -
rxn03567 | cis-2,3-Dihydrodiol 1,1,1-trichloro-2,2-bis(4'-chlorophenyl)ethane + NAD+ -> NADH + H+, proton + 2,3-Dihydroxy-1,1,1-trichloro-2,2-bis(4'-chlorophenyl)ethane | chloroplast | - | ATCol_0_5G51760 | -
rxn03568 | NADP+ + cis-2,3-Dihydrodiol 1,1,1-trichloro-2,2-bis(4'-chlorophenyl)ethane -> NADPH + H+, proton + 2,3-Dihydroxy-1,1,1-trichloro-2,2-bis(4'-chlorophenyl)ethane | chloroplast | - | ATCol_0_1G12450 | -
rxn03568 | NADP+ + cis-2,3-Dihydrodiol 1,1,1-trichloro-2,2-bis(4'-chlorophenyl)ethane -> NADPH + H+, proton + 2,3-Dihydroxy-1,1,1-trichloro-2,2-bis(4'-chlorophenyl)ethane | chloroplast | - | ATCol_0_1G24080 | -
rxn03568 | NADP+ + cis-2,3-Dihydrodiol 1,1,1-trichloro-2,2-bis(4'-chlorophenyl)ethane -> NADPH + H+, proton + 2,3-Dihydroxy-1,1,1-trichloro-2,2-bis(4'-chlorophenyl)ethane | chloroplast | - | ATCol_0_1G31360 | -
rxn03568 | NADP+ + cis-2,3-Dihydrodiol 1,1,1-trichloro-2,2-bis(4'-chlorophenyl)ethane -> NADPH + H+, proton + 2,3-Dihydroxy-1,1,1-trichloro-2,2-bis(4'-chlorophenyl)ethane | chloroplast | - | ATCol_0_1G65390 | -
rxn03568 | NADP+ + cis-2,3-Dihydrodiol 1,1,1-trichloro-2,2-bis(4'-chlorophenyl)ethane -> NADPH + H+, proton + 2,3-Dihydroxy-1,1,1-trichloro-2,2-bis(4'-chlorophenyl)ethane | chloroplast | - | ATCol_0_3G26280 | -
rxn03568 | NADP+ + cis-2,3-Dihydrodiol 1,1,1-trichloro-2,2-bis(4'-chlorophenyl)ethane -> NADPH + H+, proton + 2,3-Dihydroxy-1,1,1-trichloro-2,2-bis(4'-chlorophenyl)ethane | chloroplast | - | ATCol_0_4G38770 | -
rxn03568 | NADP+ + cis-2,3-Dihydrodiol 1,1,1-trichloro-2,2-bis(4'-chlorophenyl)ethane -> NADPH + H+, proton + 2,3-Dihydroxy-1,1,1-trichloro-2,2-bis(4'-chlorophenyl)ethane | chloroplast | - | ATCol_0_5G25630 | -
rxn03568 | NADP+ + cis-2,3-Dihydrodiol 1,1,1-trichloro-2,2-bis(4'-chlorophenyl)ethane -> NADPH + H+, proton + 2,3-Dihydroxy-1,1,1-trichloro-2,2-bis(4'-chlorophenyl)ethane | chloroplast | - | ATCol_0_5G51760 | -
R07510 | 15-cis-Phytoene -> 9,9'-dicis-zeta-Carotene | chloroplast | - | ATCol_0_4G30720 | -
geranylgeranyl-diphosphate:geranylgeranyl-diphosphate geranylgeranyltransferase | 2 Geranylgeranyl_diphosphate -> 2 Diphosphate, Pyrophosphate + all-trans-Phytoene | chloroplast | - | ATCol_0_5G24300 | -
rxn12008 | Diphosphate, Pyrophosphate + all-trans-Octaprenyl diphosphate -> [PR0101] Isopentenyl_diphosphate + all-trans-Heptaprenyl diphosphate | chloroplast | - | ATCol_0_2G24630 | -
trans-hexaprenyltranstransferase | [PR0101] Isopentenyl_diphosphate + all-trans-Hexaprenyl diphosphate -> Diphosphate, Pyrophosphate + all-trans-Heptaprenyl diphosphate | chloroplast | - | ATCol_0_2G24630 | -
rxn12008 | Diphosphate, Pyrophosphate + all-trans-Octaprenyl diphosphate -> [PR0101] Isopentenyl_diphosphate + all-trans-Heptaprenyl diphosphate | chloroplast | - | ATCol_0_3G23060 | -
trans-hexaprenyltranstransferase | [PR0101] Isopentenyl_diphosphate + all-trans-Hexaprenyl diphosphate -> Diphosphate, Pyrophosphate + all-trans-Heptaprenyl diphosphate | chloroplast | - | ATCol_0_3G23060 | -
rxn12008 | Diphosphate, Pyrophosphate + all-trans-Octaprenyl diphosphate -> [PR0101] Isopentenyl_diphosphate + all-trans-Heptaprenyl diphosphate | chloroplast | - | ATCol_0_3G23080 | -
trans-hexaprenyltranstransferase | [PR0101] Isopentenyl_diphosphate + all-trans-Hexaprenyl diphosphate -> Diphosphate, Pyrophosphate + all-trans-Heptaprenyl diphosphate | chloroplast | - | ATCol_0_3G23080 | -
rxn12008 | Diphosphate, Pyrophosphate + all-trans-Octaprenyl diphosphate -> [PR0101] Isopentenyl_diphosphate + all-trans-Heptaprenyl diphosphate | chloroplast | - | ATCol_0_3G37200 | -
trans-hexaprenyltranstransferase | [PR0101] Isopentenyl_diphosphate + all-trans-Hexaprenyl diphosphate -> Diphosphate, Pyrophosphate + all-trans-Heptaprenyl diphosphate | chloroplast | - | ATCol_0_3G37200 | -
rxn12008 | Diphosphate, Pyrophosphate + all-trans-Octaprenyl diphosphate -> [PR0101] Isopentenyl_diphosphate + all-trans-Heptaprenyl diphosphate | chloroplast | - | ATCol_0_3G37920 | -
trans-hexaprenyltranstransferase | [PR0101] Isopentenyl_diphosphate + all-trans-Hexaprenyl diphosphate -> Diphosphate, Pyrophosphate + all-trans-Heptaprenyl diphosphate | chloroplast | - | ATCol_0_3G37920 | -
PPTT | [PR0101] Isopentenyl_diphosphate + all-trans-Pentaprenyl diphosphate -> Diphosphate, Pyrophosphate + all-trans-Hexaprenyl diphosphate | chloroplast | - | ATCol_0_2G24630 | -
PPTT | [PR0101] Isopentenyl_diphosphate + all-trans-Pentaprenyl diphosphate -> Diphosphate, Pyrophosphate + all-trans-Hexaprenyl diphosphate | chloroplast | - | ATCol_0_3G23060 | -
PPTT | [PR0101] Isopentenyl_diphosphate + all-trans-Pentaprenyl diphosphate -> Diphosphate, Pyrophosphate + all-trans-Hexaprenyl diphosphate | chloroplast | - | ATCol_0_3G23080 | -
PPTT | [PR0101] Isopentenyl_diphosphate + all-trans-Pentaprenyl diphosphate -> Diphosphate, Pyrophosphate + all-trans-Hexaprenyl diphosphate | chloroplast | - | ATCol_0_3G37200 | -
PPTT | [PR0101] Isopentenyl_diphosphate + all-trans-Pentaprenyl diphosphate -> Diphosphate, Pyrophosphate + all-trans-Hexaprenyl diphosphate | chloroplast | - | ATCol_0_3G37920 | -
(E)-octaprenyl-diphosphate:isopentenyl-diphosphate octaprenyltranstransferase | [PR0101] Isopentenyl_diphosphate + all-trans-Octaprenyl diphosphate -> Diphosphate, Pyrophosphate + all-trans-Nonaprenyl diphosphate | chloroplast | - | ATCol_0_2G24630 | -
(E)-octaprenyl-diphosphate:isopentenyl-diphosphate octaprenyltranstransferase | [PR0101] Isopentenyl_diphosphate + all-trans-Octaprenyl diphosphate -> Diphosphate, Pyrophosphate + all-trans-Nonaprenyl diphosphate | chloroplast | - | ATCol_0_3G23060 | -
(E)-octaprenyl-diphosphate:isopentenyl-diphosphate octaprenyltranstransferase | [PR0101] Isopentenyl_diphosphate + all-trans-Octaprenyl diphosphate -> Diphosphate, Pyrophosphate + all-trans-Nonaprenyl diphosphate | chloroplast | - | ATCol_0_3G23080 | -
(E)-octaprenyl-diphosphate:isopentenyl-diphosphate octaprenyltranstransferase | [PR0101] Isopentenyl_diphosphate + all-trans-Octaprenyl diphosphate -> Diphosphate, Pyrophosphate + all-trans-Nonaprenyl diphosphate | chloroplast | - | ATCol_0_3G37200 | -